Pathway: Biosynthesis of cofactors - Streptomyces nigra (part 2 of 2)
KEGG pathway snz01240
Organism: Streptomyces nigra (Prokaryotes > Bacteria > Actinomycetota > Streptomyces)
Derived from the reference map by orthology, which does not show that the pathway is active here.
Only part of this genome's gene assignments is listed here.

[Cobalamin biosynthesis, aerobic, uroporphyrinogen III => precorrin 2 => cobyrinate a,c-diamide (module M00925, partly present)]
11. Hydrogenobyrinate a,c diamide => Cob(II)yrinate a,c diamide. Hydrogenobyrinate a,c diamide + Cobalt ion + ATP + H2O <=> Cob(II)yrinate a,c diamide + Orthophosphate + ADP + H+ (R05227, EC 6.6.1.2). Catalysed by cobaltochelatase CobN: DC008_07465.

[Riboflavin biosynthesis, plants and bacteria, GTP => riboflavin/FMN/FAD (module M00125, partly present)]
1. GTP => 2,5-Diamino-6-(5-phospho-D-ribosylamino)pyrimidin-4(3H)-one. GTP + 4 H2O <=> Formate + 2,5-Diamino-6-(5-phospho-D-ribosylamino)pyrimidin-4(3H)-one + 2 Orthophosphate (R00425, EC 3.5.4.25). Catalysed by GTP cyclohydrolase II: DC008_16325, ribA (DC008_29065); 3,4-dihydroxy 2-butanone 4-phosphate synthase / GTP cyclohydrolase II: DC008_05265.
2. 2,5-Diamino-6-(5-phospho-D-ribosylamino)pyrimidin-4(3H)-one => 5-Amino-6-(5'-phosphoribosylamino)uracil. Reaction R03459.
3. 5-Amino-6-(5'-phosphoribosylamino)uracil => 5-Amino-6-(5'-phospho-D-ribitylamino)uracil. Reaction R03458.
4. 5-Amino-6-(5'-phospho-D-ribitylamino)uracil => 5-Amino-6-(1-D-ribitylamino)uracil. Reaction R07280.
5. New starting compound: D-Ribulose 5-phosphate => L-3,4-Dihydroxybutan-2-one 4-phosphate. D-Ribulose 5-phosphate <=> L-3,4-Dihydroxybutan-2-one 4-phosphate + Formate (R07281, EC 4.1.99.12). Catalysed by 3,4-dihydroxy 2-butanone 4-phosphate synthase / GTP cyclohydrolase II: DC008_05265.
6. 5-Amino-6-(1-D-ribitylamino)uracil + L-3,4-Dihydroxybutan-2-one 4-phosphate => 6,7-Dimethyl-8-(D-ribityl)lumazine. 5-Amino-6-(1-D-ribitylamino)uracil + L-3,4-Dihydroxybutan-2-one 4-phosphate <=> 6,7-Dimethyl-8-(D-ribityl)lumazine + 2 H2O + Orthophosphate (R04457, EC 2.5.1.78). Catalysed by 6,7-dimethyl-8-ribityllumazine synthase: DC008_05260.
7. 6,7-Dimethyl-8-(D-ribityl)lumazine => Riboflavin. 2 6,7-Dimethyl-8-(D-ribityl)lumazine <=> Riboflavin + 5-Amino-6-(1-D-ribitylamino)uracil (R00066, EC 2.5.1.9). Catalysed by riboflavin synthase: DC008_05275.
8. Riboflavin => FMN. ATP + Riboflavin <=> ADP + FMN (R00549, EC 2.7.1.26). Catalysed by riboflavin kinase / FMN adenylyltransferase: DC008_25630.
9. FMN => FAD. ATP + FMN <=> Diphosphate + FAD (R00161, EC 2.7.7.2). Catalysed by riboflavin kinase / FMN adenylyltransferase: DC008_25630.

[De novo pyrimidine biosynthesis, glutamine (+ PRPP) => UMP (module M00051, partly present)]
1. L-Glutamine => Carbamoyl phosphate. 2 ATP + L-Glutamine + HCO3- + H2O <=> 2 ADP + Orthophosphate + L-Glutamate + Carbamoyl phosphate (R00575, EC 6.3.5.5). Catalysed by carbamoyl-phosphate synthase large subunit: carB (DC008_05425); carbamoyl-phosphate synthase small subunit: DC008_05430.
2. Carbamoyl phosphate => N-Carbamoyl-L-aspartate. Carbamoyl phosphate + L-Aspartate <=> Orthophosphate + N-Carbamoyl-L-aspartate (R01397, EC 2.1.3.2). Catalysed by aspartate carbamoyltransferase catalytic subunit: DC008_05445.
3. N-Carbamoyl-L-aspartate => (S)-Dihydroorotate. (S)-Dihydroorotate + H2O <=> N-Carbamoyl-L-aspartate (R01993, EC 3.5.2.3). Catalysed by dihydroorotase: DC008_05440.
4. (S)-Dihydroorotate => Orotate. (S)-Dihydroorotate + Quinone <=> Orotate + Hydroquinone (R01868, EC 1.3.5.2). Catalysed by dihydroorotate dehydrogenase: DC008_05420.
5. Orotate + 5-Phospho-alpha-D-ribose 1-diphosphate => Orotidine 5'-phosphate. Orotidine 5'-phosphate + Diphosphate <=> Orotate + 5-Phospho-alpha-D-ribose 1-diphosphate (R01870, EC 2.4.2.10). Catalysed by orotate phosphoribosyltransferase: DC008_18565.
6. Orotidine 5'-phosphate => UMP. Orotidine 5'-phosphate <=> UMP + CO2 (R00965, EC 4.1.1.23). Catalysed by orotidine-5'-phosphate decarboxylase: pyrF (DC008_05415), DC008_33765.

[Thiamine biosynthesis, prokaryotes, AIR (+ DXP/glycine) => TMP/TPP (module M00895, partly present)]
1. Sulfur-carrier protein => Adenylyl-[sulfur-carrier protein]. Reaction R07459.
2. Adenylyl-[sulfur-carrier protein] => Thiocarboxy-[sulfur-carrier protein]. Reaction R07461.
3. New starting compound: Glycine => Iminoglycine. Glycine + Oxygen <=> Iminoglycine + Hydrogen peroxide (R07463, EC 1.4.3.19). Catalysed by glycine oxidase: thiO (DC008_08930).
4. 1-Deoxy-D-xylulose 5-phosphate + Iminoglycine + Thiocarboxy-[sulfur-carrier protein] => 2-[(2R,5Z)-2-Carboxy-4-methylthiazol-5(2H)-ylidene]ethyl phosphate. 1-Deoxy-D-xylulose 5-phosphate + Iminoglycine + Thiocarboxy-[sulfur-carrier protein] <=> 2-[(2R,5Z)-2-Carboxy-4-methylthiazol-5(2H)-ylidene]ethyl phosphate + Sulfur-carrier protein + 2 H2O (R10247, EC 2.8.1.10). Catalysed by thiazole synthase: DC008_08940.
5. 2-[(2R,5Z)-2-Carboxy-4-methylthiazol-5(2H)-ylidene]ethyl phosphate => 2-(2-Carboxy-4-methylthiazol-5-yl)ethyl phosphate. Reaction R09977.
6. New starting compound: Aminoimidazole ribotide => 4-Amino-2-methyl-5-(phosphooxymethyl)pyrimidine. Aminoimidazole ribotide + S-Adenosyl-L-methionine <=> 4-Amino-2-methyl-5-(phosphooxymethyl)pyrimidine + 5'-Deoxyadenosine + L-Methionine + Formate + CO (R03472, EC 4.1.99.17). Catalysed by phosphomethylpyrimidine synthase: DC008_17305.
7. 4-Amino-2-methyl-5-(phosphooxymethyl)pyrimidine => 4-Amino-5-hydroxymethyl-2-methylpyrimidine diphosphate. ATP + 4-Amino-2-methyl-5-(phosphooxymethyl)pyrimidine <=> ADP + 4-Amino-5-hydroxymethyl-2-methylpyrimidine diphosphate (R04509, EC 2.7.4.7). Catalysed by hydroxymethylpyrimidine/phosphomethylpyrimidine kinase: thiD (DC008_25015).
8. 4-Amino-5-hydroxymethyl-2-methylpyrimidine diphosphate + 2-(2-Carboxy-4-methylthiazol-5-yl)ethyl phosphate => Thiamin monophosphate. 4-Amino-5-hydroxymethyl-2-methylpyrimidine diphosphate + 2-(2-Carboxy-4-methylthiazol-5-yl)ethyl phosphate <=> Thiamin monophosphate + Diphosphate + CO2 (R10712, EC 2.5.1.3). Catalysed by thiamine-phosphate pyrophosphorylase: DC008_08905.
9. Thiamin monophosphate => Thiamin diphosphate. ATP + Thiamin monophosphate <=> ADP + Thiamin diphosphate (R00617, EC 2.7.4.16). Catalysed by thiamine-monophosphate kinase: DC008_25010.

[NAD biosynthesis, tryptophan => quinolinate => NAD (module M00912, partly present)]
1. L-Tryptophan => L-Formylkynurenine. L-Tryptophan + Oxygen <=> L-Formylkynurenine (R00678, EC 1.13.11.11). Catalysed by tryptophan 2,3-dioxygenase: DC008_18585.
2. L-Formylkynurenine => L-Kynurenine. Reaction R01959.
3. L-Kynurenine => 3-Hydroxy-L-kynurenine. Reaction R01960.
4. 3-Hydroxy-L-kynurenine => 3-Hydroxyanthranilate. 3-Hydroxy-L-kynurenine + H2O <=> 3-Hydroxyanthranilate + L-Alanine (R02668, EC 3.7.1.3). Catalysed by kynureninase: kynU (DC008_18590).
5. 3-Hydroxyanthranilate => 2-Amino-3-carboxymuconate semialdehyde. Reaction R02665.
6. 2-Amino-3-carboxymuconate semialdehyde => Quinolinate. Quinolinate + H2O <=> 2-Amino-3-carboxymuconate semialdehyde (R04293). Non-enzymatic.
7. Quinolinate => Nicotinate D-ribonucleotide. Reaction R03348 (DC008_19490), as in step 3 of module M00115.
8. Nicotinate D-ribonucleotide => Deamino-NAD+. Reaction R03005 (DC008_11115), as in step 4 of module M00115.
9. Deamino-NAD+ => NAD+. Reaction R00257 (DC008_24425), as in step 5 of module M00115.

[Molybdenum cofactor biosynthesis, GTP => molybdenum cofactor (module M00880, partly present)]
1. GTP => (8S)-3',8-Cyclo-7,8-dihydroguanosine 5'-triphosphate. GTP + S-Adenosyl-L-methionine + Reduced acceptor <=> (8S)-3',8-Cyclo-7,8-dihydroguanosine 5'-triphosphate + 5'-Deoxyadenosine + L-Methionine + Acceptor (R09394, EC 4.1.99.22). Catalysed by GTP 3',8-cyclase: DC008_07310.
2. (8S)-3',8-Cyclo-7,8-dihydroguanosine 5'-triphosphate => Precursor Z. (8S)-3',8-Cyclo-7,8-dihydroguanosine 5'-triphosphate + H2O <=> Precursor Z + Diphosphate (R11372, EC 4.6.1.17). Catalysed by cyclic pyranopterin monophosphate synthase: moaC (DC008_14460).
3. Precursor Z => Molybdopterin. Precursor Z + 2 Thiocarboxy-[sulfur-carrier protein] <=> Molybdopterin + 2 Sulfur-carrier protein (R09395, EC 2.8.1.12). Catalysed by molybdopterin synthase catalytic subunit: DC008_23085.
4. Molybdopterin => Adenylated molybdopterin. Reaction R09726.
5. Adenylated molybdopterin => Molybdoenzyme molybdenum cofactor. Adenylated molybdopterin + Molybdate <=> Molybdoenzyme molybdenum cofactor + AMP + H2O (R09735, EC 2.10.1.1). Catalysed by molybdopterin molybdotransferase: DC008_14465, DC008_17830.

[C1-unit interconversion, prokaryotes (module M00140, partly present)]
1. Tetrahydrofolate => 5,10-Methylenetetrahydrofolate. 5,10-Methylenetetrahydrofolate + Glycine + H2O <=> Tetrahydrofolate + L-Serine (R00945, EC 2.1.2.1). Catalysed by glycine hydroxymethyltransferase: DC008_21515, DC008_23965, DC008_24510.
2. 5,10-Methylenetetrahydrofolate <=> 5,10-Methenyltetrahydrofolate. 5,10-Methylenetetrahydrofolate + NADP+ <=> 5,10-Methenyltetrahydrofolate + NADPH (R01220, EC 1.5.1.5). Catalysed by methylenetetrahydrofolate dehydrogenase (NADP+) / methenyltetrahydrofolate cyclohydrolase: DC008_21415.
3. 5,10-Methenyltetrahydrofolate <=> 10-Formyltetrahydrofolate. 5,10-Methenyltetrahydrofolate + H2O <=> 10-Formyltetrahydrofolate + H+ (R01655, EC 3.5.4.9). Catalysed by methylenetetrahydrofolate dehydrogenase (NADP+) / methenyltetrahydrofolate cyclohydrolase: DC008_21415.
4. 10-Formyltetrahydrofolate => Tetrahydrofolate. Reaction R00943.

[Further reactions]
  (1R,6R)-6-Hydroxy-2-succinylcyclohexa-2,4-diene-1-carboxylate => 2-Succinylbenzoate. 2-Succinylbenzoate + H2O <=> (1R,6R)-6-Hydroxy-2-succinylcyclohexa-2,4-diene-1-carboxylate (R04031, EC 4.2.1.113). Catalysed by o-succinylbenzoate synthase: menC (DC008_12940).
  Malonyl-[acp] methyl ester => 3-Ketoglutaryl-[acp] methyl ester. Malonyl-[acp] methyl ester + Malonyl-[acyl-carrier protein] <=> 3-Ketoglutaryl-[acp] methyl ester + CO2 + Acyl-carrier protein (R10115, EC 2.3.1.179). Catalysed by 3-oxoacyl-[acyl-carrier-protein] synthase II: fabF (DC008_10205), DC008_15595.
  3-Ketoglutaryl-[acp] methyl ester => 3-Hydroxyglutaryl-[acp] methyl ester. 3-Ketoglutaryl-[acp] methyl ester + NADPH + H+ <=> 3-Hydroxyglutaryl-[acp] methyl ester + NADP+ (R10116, EC 1.1.1.100). Catalysed by 3-oxoacyl-[acyl-carrier protein] reductase: DC008_02030, DC008_04570, DC008_04785, fabG (DC008_07275), DC008_07370, DC008_08470, DC008_11875, DC008_20100, DC008_25975.
  Glutaryl-[acp] methyl ester => 3-Ketopimeloyl-[acp] methyl ester. Glutaryl-[acp] methyl ester + Malonyl-[acyl-carrier protein] <=> 3-Ketopimeloyl-[acp] methyl ester + CO2 + Acyl-carrier protein (R10119, EC 2.3.1.179). Catalysed by 3-oxoacyl-[acyl-carrier-protein] synthase II: fabF, DC008_15595.
  3-Ketopimeloyl-[acp] methyl ester => 3-Hydroxypimeloyl-[acp] methyl ester. 3-Ketopimeloyl-[acp] methyl ester + NADPH + H+ <=> 3-Hydroxypimeloyl-[acp] methyl ester + NADP+ (R10120, EC 1.1.1.100). Catalysed by 3-oxoacyl-[acyl-carrier protein] reductase: DC008_02030, DC008_04570, DC008_04785, fabG, DC008_07370, DC008_08470, DC008_11875, DC008_20100, DC008_25975.
  Demethylmenaquinol => Menaquinol. Demethylmenaquinol + S-Adenosyl-L-methionine <=> Menaquinol + S-Adenosyl-L-homocysteine (R09736, EC 2.1.1.163). Catalysed by demethylmenaquinone methyltransferase / 2-methoxy-6-polyprenyl-1,4-benzoquinol methylase: DC008_20175.
  4-Hydroxybenzoate + all-trans-Polyprenyl diphosphate => 4-Hydroxy-3-polyprenylbenzoate. all-trans-Polyprenyl diphosphate + 4-Hydroxybenzoate <=> 4-Hydroxy-3-polyprenylbenzoate + Diphosphate (R05000, EC 2.5.1.39). Catalysed by 4-hydroxybenzoate polyprenyltransferase: DC008_20020.
  4-Hydroxy-3-polyprenylbenzoate => 2-Polyprenylphenol. 2-Polyprenylphenol + CO2 <=> 4-Hydroxy-3-polyprenylbenzoate (R04985, EC 4.1.1.98). Catalysed by 4-hydroxy-3-polyprenylbenzoate decarboxylase: DC008_20015; flavin prenyltransferase: DC008_20030.
  2-Methoxy-6-all-trans-polyprenyl-1,4-benzoquinol => 5-Methoxy-2-methyl-3-(all-trans-polyprenyl)benzene-1,4-diol. S-Adenosyl-L-methionine + 2-Methoxy-6-all-trans-polyprenyl-1,4-benzoquinol <=> S-Adenosyl-L-homocysteine + 5-Methoxy-2-methyl-3-(all-trans-polyprenyl)benzene-1,4-diol (R09737, EC 2.1.1.201). Catalysed by demethylmenaquinone methyltransferase / 2-methoxy-6-polyprenyl-1,4-benzoquinol methylase: DC008_20175.
  D-Fructose 6-phosphate => D-Mannose 6-phosphate. D-Mannose 6-phosphate <=> D-Fructose 6-phosphate (R00772, EC 5.3.1.8). Catalysed by mannose-6-phosphate isomerase: manA (DC008_13610).
  D-Mannose 1-phosphate => GDP-mannose. GTP + D-Mannose 1-phosphate <=> Diphosphate + GDP-mannose (R00885, EC 2.7.7.13). Catalysed by mannose-1-phosphate guanylyltransferase: DC008_13685.
  7,8-Dihydroneopterin => 6-(Hydroxymethyl)-7,8-dihydropterin. 7,8-Dihydroneopterin <=> Glycolaldehyde + 6-(Hydroxymethyl)-7,8-dihydropterin (R03504, EC 4.1.2.25). Catalysed by 7,8-dihydroneopterin aldolase/epimerase/oxygenase: folB (DC008_19400).
  6-(Hydroxymethyl)-7,8-dihydropterin => Dihydropteroate. 6-(Hydroxymethyl)-7,8-dihydropterin + 4-Aminobenzoate <=> Dihydropteroate + H2O (R03066, EC 2.5.1.15). Catalysed by dihydropteroate synthase: folP (DC008_19410).
  6-Hydroxymethyl-7,8-dihydropterin diphosphate => Dihydropteroate. 6-Hydroxymethyl-7,8-dihydropterin diphosphate + 4-Aminobenzoate <=> Diphosphate + Dihydropteroate (R03067, EC 2.5.1.15). Catalysed by dihydropteroate synthase: folP.
  Dihydropteroate => Dihydrofolate. ATP + Dihydropteroate + L-Glutamate <=> ADP + Orthophosphate + Dihydrofolate (R02237, EC 6.3.2.12, 6.3.2.17). Catalysed by dihydrofolate synthase / folylpolyglutamate synthase: DC008_11290.
  D-Glucose 1-phosphate => UDP-glucose. UTP + D-Glucose 1-phosphate <=> Diphosphate + UDP-glucose (R00289, EC 2.7.7.9). Catalysed by UTP--glucose-1-phosphate uridylyltransferase: galU (DC008_14470).
  UDP-glucose => UDP-glucuronate. UDP-glucose + H2O + 2 NAD+ <=> UDP-glucuronate + 2 NADH + 2 H+ (R00286, EC 1.1.1.22). Catalysed by UDPglucose 6-dehydrogenase: DC008_13750.
  2-Oxo-3-hydroxy-4-phosphobutanoate <=> O-Phospho-4-hydroxy-L-threonine. O-Phospho-4-hydroxy-L-threonine + 2-Oxoglutarate <=> 2-Oxo-3-hydroxy-4-phosphobutanoate + L-Glutamate (R05085, EC 2.6.1.52). Catalysed by phosphoserine aminotransferase: serC (DC008_15200).
  Pyridoxine phosphate => Pyridoxal phosphate. Pyridoxine phosphate + Oxygen <=> Hydrogen peroxide + Pyridoxal phosphate (R00278, EC 1.4.3.5). Catalysed by pyridoxamine 5'-phosphate oxidase: DC008_14920, pdxH (DC008_15120).
  (2S)-2-Phospholactate => (2S)-Lactyl-2-diphospho-5'-guanosine. (2S)-2-Phospholactate + GTP <=> (2S)-Lactyl-2-diphospho-5'-guanosine + Diphosphate (R09397, EC 2.7.7.68). Catalysed by 2-phospho-L-lactate/phosphoenolpyruvate guanylyltransferase: cofC (DC008_24980).
  (2S)-Lactyl-2-diphospho-5'-guanosine + 7,8-Didemethyl-8-hydroxy-5-deazariboflavin => Coenzyme F420-0. 7,8-Didemethyl-8-hydroxy-5-deazariboflavin + (2S)-Lactyl-2-diphospho-5'-guanosine <=> Coenzyme F420-0 + GMP (R09398, EC 2.7.8.28). Catalysed by LPPG:FO 2-phospho-L-lactate transferase: DC008_13670.
  (2R)-O-Phospho-3-sulfolactate => (2R)-3-Sulfolactate. (2R)-O-Phospho-3-sulfolactate + H2O <=> (2R)-3-Sulfolactate + Orthophosphate (R05789, EC 3.1.3.71). Catalysed by 2-phosphosulfolactate phosphatase: DC008_01745.
  3-Aminopropanal => beta-Alanine. 3-Aminopropanal + NAD+ + H2O <=> beta-Alanine + NADH + H+ (R00904, EC 1.2.1.3). Catalysed by aldehyde dehydrogenase (NAD+): DC008_06630, DC008_09910, DC008_19310, DC008_21915.
  8-Amino-7-(carboxyamino)nonanoate => Dethiobiotin. 8-Amino-7-(carboxyamino)nonanoate + ATP <=> Dethiobiotin + ADP + Orthophosphate (R12934, EC 6.3.3.3). Catalysed by dethiobiotin synthetase: DC008_04415.
  L-Glutamate => gamma-L-Glutamyl-L-cysteine. ATP + L-Glutamate + L-Cysteine <=> ADP + Orthophosphate + gamma-L-Glutamyl-L-cysteine (R00894, EC 6.3.2.2). Catalysed by glutamate---cysteine ligase: egtA (DC008_30830).
  D-Ribose 5-phosphate + D-Glyceraldehyde 3-phosphate + L-Glutamine => Pyridoxal phosphate. D-Ribose 5-phosphate + D-Glyceraldehyde 3-phosphate + L-Glutamine <=> Pyridoxal phosphate + L-Glutamate + 3 H2O + Orthophosphate (R10089, EC 4.3.3.6). Catalysed by pyridoxal 5'-phosphate synthase pdxS subunit: DC008_05615; pyridoxal 5'-phosphate synthase pdxT subunit: pdxT (DC008_05610).
  7,8-Dihydroneopterin 3'-triphosphate => 7,8-Dihydroneopterin. 7,8-Dihydroneopterin 3'-triphosphate + 3 H2O <=> 7,8-Dihydroneopterin + 3 Orthophosphate (R04620, EC 3.1.3.1). Catalysed by alkaline phosphatase D: DC008_04535, DC008_08700, DC008_09710, DC008_11180.
  Chorismate => 4-Amino-4-deoxychorismate. Chorismate + L-Glutamine <=> 4-Amino-4-deoxychorismate + L-Glutamate (R01716, EC 2.6.1.85). Catalysed by para-aminobenzoate synthetase component II: DC008_17690; para-aminobenzoate synthetase component I: DC008_05735.
  Phylloquinone => Phylloquinol. Phylloquinone + NADH + H+ <=> Phylloquinol + NAD+ (R03816, EC 1.6.5.2). Catalysed by NAD(P)H dehydrogenase (quinone): DC008_33840; NAD(P)H dehydrogenase (quinone): DC008_00900, DC008_01085; NAD(P)H dehydrogenase (quinone): DC008_01345, DC008_20350.
  Heme => Heme O. Heme + H2O + trans,trans-Farnesyl diphosphate <=> Heme O + Diphosphate (R07411, EC 2.5.1.141). Catalysed by heme o synthase: DC008_07890.
  Heme O => Heme A. Heme O + H2O + 2 Acceptor <=> Heme A + 2 Reduced acceptor (R07412, EC 1.17.99.9). Catalysed by heme a synthase: DC008_07870.
  GTP => 7,8-Dihydroneopterin 3'-triphosphate. GTP + H2O <=> 7,8-Dihydroneopterin 3'-triphosphate + Formate (R00424, EC 3.5.4.16). Catalysed by GTP cyclohydrolase IA: folE (DC008_19385).
  4-Methyl-5-(2-phosphooxyethyl)thiazole + 4-Amino-5-hydroxymethyl-2-methylpyrimidine diphosphate => Thiamin monophosphate. 4-Amino-5-hydroxymethyl-2-methylpyrimidine diphosphate + 4-Methyl-5-(2-phosphooxyethyl)thiazole <=> Diphosphate + Thiamin monophosphate (R03223, EC 2.5.1.3). Catalysed by thiamine-phosphate pyrophosphorylase: DC008_08905.
  Menaquinone => Menaquinol. Menaquinone + H+ + NADH <=> Menaquinol + NAD+ (R02964, EC 1.6.5.2). Catalysed by NAD(P)H dehydrogenase (quinone): DC008_33840; NAD(P)H dehydrogenase (quinone): DC008_00900, DC008_01085; NAD(P)H dehydrogenase (quinone): DC008_01345, DC008_20350.
  NAD+ => NADP+. ATP + NAD+ <=> ADP + NADP+ (R00104, EC 2.7.1.23). Catalysed by NAD+ kinase: DC008_07085, DC008_33130.
  Tetrahydrofolate <=> THF-L-glutamate. ATP + Tetrahydrofolate + L-Glutamate <=> ADP + Orthophosphate + THF-L-glutamate (R00942, EC 6.3.2.17). Catalysed by dihydrofolate synthase / folylpolyglutamate synthase: DC008_11290.
  4-Amino-5-hydroxymethyl-2-methylpyrimidine => 4-Amino-2-methyl-5-(phosphooxymethyl)pyrimidine. ATP + 4-Amino-5-hydroxymethyl-2-methylpyrimidine <=> ADP + 4-Amino-2-methyl-5-(phosphooxymethyl)pyrimidine (R03471, EC 2.7.1.49). Catalysed by hydroxymethylpyrimidine/phosphomethylpyrimidine kinase: thiD.
  Enzyme N6-(dihydrolipoyl)lysine <=> Enzyme N6-(lipoyl)lysine. Enzyme N6-(dihydrolipoyl)lysine + NAD+ <=> Enzyme N6-(lipoyl)lysine + NADH + H+ (R07618, EC 1.8.1.4). Catalysed by dihydrolipoyl dehydrogenase: lpdA (DC008_03425), lpdA (DC008_09290).
  L-Methionine => S-Adenosyl-L-methionine. Orthophosphate + Diphosphate + S-Adenosyl-L-methionine <=> ATP + L-Methionine + H2O (R00177, EC 2.5.1.6). Catalysed by S-adenosylmethionine synthetase: DC008_05390.
  Nicotinamide => Nicotinate. Nicotinamide + H2O <=> Nicotinate + Ammonia (R01268, EC 3.5.1.19). Catalysed by nicotinamidase/pyrazinamidase: DC008_12860.
  Nicotinate => Nicotinate D-ribonucleotide. Nicotinate D-ribonucleotide + Diphosphate + ADP + Orthophosphate <=> Nicotinate + 5-Phospho-alpha-D-ribose 1-diphosphate + ATP + H2O + H+ (R01724, EC 6.3.4.21). Catalysed by nicotinate phosphoribosyltransferase: DC008_12855.
  Cob(I)alamin => Cobamide coenzyme. ATP + Cob(I)alamin <=> Triphosphate + Cobamide coenzyme (R01492, EC 2.5.1.17). Catalysed by cob(I)alamin adenosyltransferase: DC008_24045; cob(I)alamin adenosyltransferase: cobO.
  3-(4-Hydroxyphenyl)pyruvate => Homogentisate. 3-(4-Hydroxyphenyl)pyruvate + Oxygen <=> Homogentisate + CO2 (R02521, EC 1.13.11.27). Catalysed by 4-hydroxyphenylpyruvate dioxygenase: hppD (DC008_12905).
  L-Cysteine => [Enzyme]-S-sulfanylcysteine. [Enzyme]-cysteine + L-Cysteine <=> [Enzyme]-S-sulfanylcysteine + L-Alanine (R07460, EC 2.8.1.7). Catalysed by cysteine desulfurase: DC008_09160, DC008_24590.
  Octanoic acid => [Lipoyl-carrier protein E2]-N6-octanoyl-L-lysine. ATP + Octanoic acid + Lipoyl-carrier protein E2 <=> [Lipoyl-carrier protein E2]-N6-octanoyl-L-lysine + AMP + Diphosphate (R12429, EC 6.3.1.20). Catalysed by lipoate---protein ligase: DC008_01565.
  THF-polyglutamate <=> THF-polyglutamate. ATP + THF-polyglutamate(n) + L-Glutamate <=> ADP + Orthophosphate + THF-polyglutamate(n+1) (R04241, EC 6.3.2.17). Catalysed by dihydrofolate synthase / folylpolyglutamate synthase: DC008_11290.

[Other genes on the map]
  folK (DC008_19395): 2-amino-4-hydroxy-6-hydroxymethyldihydropteridine diphosphokinase [K00950; EC 2.7.6.3]

[Modules complete in this genome]
  Adenine ribonucleotide biosynthesis, IMP => ADP,ATP (M00049)
  Pyrimidine ribonucleotide biosynthesis, UMP => UDP/UTP,CDP/CTP (M00052)
  NAD biosynthesis, aspartate => quinolinate => NAD (M00115)
  Pantothenate biosynthesis, valine/L-aspartate => pantothenate (M00119)
  Coenzyme A biosynthesis, pantothenate => CoA (M00120)
  Heme biosynthesis, plants and bacteria, glutamate => heme (M00121)
  Cobalamin biosynthesis, cobyrinate a,c-diamide => cobalamin (M00122)
  Biotin biosynthesis, pimeloyl-ACP/CoA => biotin (M00123)
  Siroheme biosynthesis, glutamyl-tRNA => siroheme (M00846)
  Lipoic acid biosynthesis, plants and bacteria, octanoyl-ACP => dihydrolipoyl-E2/H (M00881)
  Heme biosynthesis, bacteria, glutamyl-tRNA => coproporphyrin III => heme (M00926)
  Pyridoxal phosphate biosynthesis, R5P + glyceraldehyde-3P + glutamine => pyridoxal-P (M00916)
  Menaquinone biosynthesis, futalosine pathway (M00930)
